Galactose metabolism in Geobacter sp. (strain M18)
Subsystem of Path2Models BMID000000140401, a genome-scale metabolic model of Geobacter sp. (strain M18). It holds 10 reactions and 13 genes.
The model assigns no subsystems; reactions are grouped by the KEGG pathway of their KEGG reaction, so a group may be only a fragment of its pathway. Arrows are two-way because the pipeline did not curate directions.

1. ATP:alpha-D-glucose 6-phosphotransferase, EC 2.7.1.1, 2.7.1.2
   H(+) + alpha-D-glucose 6-phosphate(2-) + ADP <=> ATP + alpha-D-glucose  (intracellular)
   Genes: GM18_1183 or GM18_2199

2. alpha-D-Glucose 6-phosphate phosphohydrolase, EC 3.1.3.9
   H2O + alpha-D-glucose 6-phosphate(2-) <=> phosphate + alpha-D-glucose  (intracellular)
   Genes: GM18_1183 or GM18_2199

3. UTP:alpha-D-glucose-1-phosphate uridylyltransferase, EC 2.7.7.9
   H(+) + diphosphate(3-) + UDP-D-glucose(2-) <=> H(+) + UTP (3-) + alpha-D-glucose 1-phosphate(2-)  (intracellular)
   Genes: GM18_1333 or MetaCyc_GHZL_1367_MONOMER

4. alpha-D-Glucose 1-phosphate 1,6-phosphomutase, EC 5.4.2.10, 5.4.2.2, 5.4.2.5, 5.4.2.6, 5.4.2.8
   alpha-D-glucose 6-phosphate(2-) <=> alpha-D-glucose 1-phosphate(2-)  (intracellular)
   Genes: MetaCyc_GHZL_1435_MONOMER or MetaCyc_GHZL_4507_MONOMER

5. UTP:D-Tagatose 6-phosphate 1-phosphotransferase, EC 2.7.1.11
   2 H(+) + D-tagatose 1,6-bisphosphate + UDP <=> UTP (3-) + D-tagatofuranose 6-phosphate(2-)  (intracellular)
   Genes: GM18_2306 or GM18_2688 or GM18_3001

6. ATP:D-tagatose-6-phosphate 1-phosphotransferase, EC 2.7.1.11, 2.7.1.144, 2.7.1.145, 2.7.1.56
   H(+) + D-tagatose 1,6-bisphosphate + ADP <=> ATP + D-tagatofuranose 6-phosphate(2-)  (intracellular)
   Genes: GM18_2306 or GM18_2688 or GM18_3001

7. CTP:D-Tagatose 6-phosphate 1-phosphotransferase, EC 2.7.1.11
   2 H(+) + D-tagatose 1,6-bisphosphate + CDP <=> CTP(3-) + D-tagatofuranose 6-phosphate(2-)  (intracellular)
   Genes: GM18_2306 or GM18_2688 or GM18_3001

8. ITP:D-Tagatose 6-phosphate 1-phosphotransferase, EC 2.7.1.11
   2 H(+) + D-tagatose 1,6-bisphosphate + IDP <=> ITP(3-) + D-tagatofuranose 6-phosphate(2-)  (intracellular)
   Genes: GM18_2306 or GM18_2688 or GM18_3001

9. UDP-glucose 4-epimerase, EC 5.1.3.2
   UDP-D-glucose(2-) <=> UDP-alpha-D-galactose  (intracellular)
   Genes: GM18_1436 or GM18_3257 or GM18_4171 or MetaCyc_GHZL_3311_MONOMER

10. UDP-D-galactopyranose furanomutase, EC 5.4.99.9
   UDP-alpha-D-galactose <=> UDP-alpha-D-galactofuranose  (intracellular)